PWY-8359 in an organism or community that the file does not name
Subsystem of L_lactis_NZ9000 (DriesClose/Validation-PaRMMoSaHN), a genome-scale metabolic model of an organism or community that the file does not name. It holds 5 reactions and 3 genes.

reaction | equation | compartment | EC | gene rule | PMID
rxn00953_c0: L-Serine hydro-lyase (adding homocysteine) | L-Serine + Homocysteine ⇌ H2O + Cystathionine | cytosol | 4.2.1.22, 4.2.1.21 | KDHFCO_02640 or KDHFCO_09210 | -
rxn03380_c0: L-Serine hydro-lyase (adding homocysteine) | L-Serine + Selenohomocysteine ⇌ H2O + Selenocystathionine | cytosol | 4.2.1.22, 4.2.1.21 | KDHFCO_02640 or KDHFCO_09210 | -
rxn15167_c0: L-serine hydro-lyase (adding homocysteine; L-cystathionine-forming) | L-Serine + Homocysteine ⇌ H2O + (2R)-2-azaniumyl-4-{[(2R)-2-azaniumyl-2-carboxylatoethyl]sulfanyl}butanoate | cytosol | 4.2.1.22, 4.2.1.21 | KDHFCO_02640 or KDHFCO_09210 | -
rxn00651_c0: L-cysteine hydrogen-sulfide-lyase (adding sulfite; L-cysteate-forming) | L-Cysteine + Sulfite → H+ + H2S + L-Cysteate | cytosol | 4.4.1.10 | KDHFCO_04125 | -
rxn05909_c0: L-serine hydro-lyase (adding hydrogen sulfide, L-cysteine-forming) | H+ + L-Serine + H2S ⇌ H2O + L-Cysteine | cytosol | 4.2.1.22, 4.2.1.21 | KDHFCO_02640 or KDHFCO_09210 | -